The Consensus Genome-Scale Metabolic Model of Yeast (hongzhonglu/digital_cell_course): Transport [c, e]
Organism: Saccharomyces cerevisiae S288C
204 reactions and 96 genes.

reaction | equation | compartment | EC | gene rule | PMID
(R,R)-butanediol transport | (R,R)-2,3-butanediol [cytoplasm] ⇌ (R,R)-2,3-butanediol [extracellular] | several | - | - | 10938079
2-methylbutyl transport | 2-methylbutyl acetate [cytoplasm] → 2-methylbutyl acetate [extracellular] | several | - | - | 10653746
4-aminobutyrate transport | gamma-aminobutyrate [extracellular] + H+ [extracellular] → gamma-aminobutyrate [cytoplasm] + H+ [cytoplasm] | several | - | UGA4 [YDL210W] or PUT4 [YOR348C] | -
5-formyltetrahydrofolic acid transport | 5-formyltetrahydrofolic acid [extracellular] ⇌ 5-formyltetrahydrofolic acid [cytoplasm] | several | - | - | 8573145
8-Amino-7-oxononanoate transport | 8-amino-7-oxononanoate [extracellular] + H+ [extracellular] ⇌ 8-amino-7-oxononanoate [cytoplasm] + H+ [cytoplasm] | several | - | BIO5 [YNR056C] | 10333520
acetate transport | acetate [cytoplasm] ⇌ acetate [extracellular] | several | - | ADY2 [YCR010C] | 14968426
acetic ester transport | ethyl acetate [cytoplasm] → ethyl acetate [extracellular] | several | - | - | 10653746
adenine transport | adenine [extracellular] + H+ [extracellular] → adenine [cytoplasm] + H+ [cytoplasm] | several | - | FCY2 [YER056C] or FCY21 [YER060W] or FCY22 [YER060W-A] | -
allantoin uniport | allantoin [extracellular] → allantoin [cytoplasm] | several | - | DAL4 [YIR028W] | -
ammonia transport | ammonium [extracellular] ⇌ ammonium [cytoplasm] | several | - | ATO3 [YDR384C] or MEP1 [YGR121C] or MEP2 [YNL142W] or MEP3 [YPR138C] | 12966084
cytosine transport | cytosine [extracellular] + H+ [extracellular] → cytosine [cytoplasm] + H+ [cytoplasm] | several | - | FCY2 [YER056C] or FCY21 [YER060W] or FCY22 [YER060W-A] or TPN1 [YGL186C] | -
D-fructose transport | D-fructose [extracellular] → D-fructose [cytoplasm] | several | - | HXT15 [YDL245C] or HXT7 [YDR342C] or HXT6 [YDR343C] or HXT3 [YDR345C] or HXT13 [YEL069C] or HXT10 [YFL011W] or HXT4 [YHR092C] or HXT1 [YHR094C] or HXT5 [YHR096C] or HXT8 [YJL214W] or HXT9 [YJL219W] or HXT16 [YJR158W] or HXT2 [YMR011W] or HXT17 [YNR072W] or HXT11 [YOL156W] | -
D-galactose transport | D-galactose [extracellular] + H+ [extracellular] → D-galactose [cytoplasm] + H+ [cytoplasm] | several | - | HXT10 [YFL011W] or HXT9 [YJL219W] or GAL2 [YLR081W] or HXT14 [YNL318C] or HXT11 [YOL156W] | -
D-mannose transport | D-mannose [extracellular] + H+ [extracellular] → D-mannose [cytoplasm] + H+ [cytoplasm] | several | - | HXT15 [YDL245C] or HXT7 [YDR342C] or HXT1 [YHR094C] or HXT6 [YDR343C] or HXT3 [YDR345C] or HXT13 [YEL069C] or HXT10 [YFL011W] or HXT5 [YHR096C] or HXT8 [YJL214W] or HXT9 [YJL219W] or HXT16 [YJR158W] or HXT17 [YNR072W] or HXT11 [YOL156W] | -
ethanolamine transport | ethanolamine [extracellular] ⇌ ethanolamine [cytoplasm] | several | - | HNM1 [YGL077C] | 15201274
folic acid transport | folate [extracellular] ⇌ folate [cytoplasm] | several | - | - | 15215118
glucose transport | D-glucose [extracellular] → D-glucose [cytoplasm] | several | - | HXT15 [YDL245C] or MPH2 [YDL247W] or HXT7 [YDR342C] or HXT6 [YDR343C] or HXT3 [YDR345C] or STL1 [YDR536W] or HXT13 [YEL069C] or HXT10 [YFL011W] or HXT4 [YHR092C] or HXT1 [YHR094C] or HXT5 [YHR096C] or HXT8 [YJL214W] or HXT9 [YJL219W] or HXT16 [YJR158W] or MPH3 [YJR160C] or GAL2 [YLR081W] or HXT2 [YMR011W] or HXT17 [YNR072W] or HXT11 [YOL156W] or CIN10 [YDR387C] | 10618490
glycine transport | H+ [extracellular] + L-glycine [extracellular] ⇌ H+ [cytoplasm] + L-glycine [cytoplasm] | several | - | AGP1 [YCL025C] or GAP1 [YKR039W] or TAT2 [YOL020W] or PUT4 [YOR348C] or DIP5 [YPL265W] | 9573211
guanine transport | guanine [extracellular] + H+ [extracellular] ⇌ guanine [cytoplasm] + H+ [cytoplasm] | several | - | FCY2 [YER056C] or FCY21 [YER060W] or FCY22 [YER060W-A] | -
inositol transport | H+ [extracellular] + myo-inositol [extracellular] → H+ [cytoplasm] + myo-inositol [cytoplasm] | several | - | ITR1 [YDR497C] or ITR2 [YOL103W] | -
iron (II) transport | iron(2+) [extracellular] → iron(2+) [cytoplasm] | several | - | FET4 [YMR319C] or FET3 [YMR058W] | 9115232
isoamyl acetate transport | isoamyl acetate [cytoplasm] → isoamyl acetate [extracellular] | several | - | - | 10653746
isobutyl acetate transport | isobutyl acetate [cytoplasm] → isobutyl acetate [extracellular] | several | - | - | 10653746
L-alanine transport | H+ [extracellular] + L-alanine [extracellular] ⇌ H+ [cytoplasm] + L-alanine [cytoplasm] | several | - | AGP1 [YCL025C] or GAP1 [YKR039W] or PUT4 [YOR348C] or DIP5 [YPL265W] | 7495881, 9489675
L-asparagine transport | H+ [extracellular] + L-asparagine [extracellular] ⇌ H+ [cytoplasm] + L-asparagine [cytoplasm] | several | - | AGP1 [YCL025C] or GNP1 [YDR508C] or GAP1 [YKR039W] or DIP5 [YPL265W] | 8660458
L-carnitine transport | (R)-carnitine [extracellular] ⇌ (R)-carnitine [cytoplasm] | several | - | AGP2 [YBR132C] | -
L-cystine transport | H+ [extracellular] + L-cysteine [extracellular] ⇌ H+ [cytoplasm] + L-cysteine [cytoplasm] | several | - | BAP2 [YBR068C] or TAT1 [YBR069C] or AGP1 [YCL025C] or BAP3 [YDR046C] or GNP1 [YDR508C] or GAP1 [YKR039W] or TAT2 [YOL020W] | 9573211
L-glutamine transport | H+ [extracellular] + L-glutamine [extracellular] ⇌ H+ [cytoplasm] + L-glutamine [cytoplasm] | several | - | AGP1 [YCL025C] or GNP1 [YDR508C] or GAP1 [YKR039W] or DIP5 [YPL265W] | -
L-isoleucine transport | H+ [extracellular] + L-isoleucine [extracellular] ⇌ H+ [cytoplasm] + L-isoleucine [cytoplasm] | several | - | BAP2 [YBR068C] or TAT1 [YBR069C] or AGP1 [YCL025C] or BAP3 [YDR046C] or GAP1 [YKR039W] | -
L-leucine transport | H+ [extracellular] + L-leucine [extracellular] ⇌ H+ [cytoplasm] + L-leucine [cytoplasm] | several | - | BAP2 [YBR068C] or TAT1 [YBR069C] or AGP1 [YCL025C] or BAP3 [YDR046C] or GNP1 [YDR508C] or GAP1 [YKR039W] | -
L-lysine transport | H+ [extracellular] + L-lysine [extracellular] ⇌ H+ [cytoplasm] + L-lysine [cytoplasm] | several | - | GAP1 [YKR039W] or LYP1 [YNL268W] | -
L-methionine transport | H+ [extracellular] + L-methionine [extracellular] ⇌ H+ [cytoplasm] + L-methionine [cytoplasm] | several | - | BAP2 [YBR068C] or AGP1 [YCL025C] or BAP3 [YDR046C] or GNP1 [YDR508C] or MUP1 [YGR055W] or MUP3 [YHL036W] or GAP1 [YKR039W] | -
L-phenylalanine transport | H+ [extracellular] + L-phenylalanine [extracellular] ⇌ H+ [cytoplasm] + L-phenylalanine [cytoplasm] | several | - | BAP2 [YBR068C] or AGP1 [YCL025C] or BAP3 [YDR046C] or GAP1 [YKR039W] or TAT2 [YOL020W] | -
L-proline transport | H+ [extracellular] + L-proline [extracellular] ⇌ H+ [cytoplasm] + L-proline [cytoplasm] | several | - | GAP1 [YKR039W] or PUT4 [YOR348C] | -
L-serine transport | H+ [extracellular] + L-serine [extracellular] ⇌ H+ [cytoplasm] + L-serine [cytoplasm] | several | - | AGP1 [YCL025C] or GNP1 [YDR508C] or AGP3 [YFL055W] or GAP1 [YKR039W] or DIP5 [YPL265W] or TMS1 [YDR105C] | -
L-threonine transport | H+ [extracellular] + L-threonine [extracellular] ⇌ H+ [cytoplasm] + L-threonine [cytoplasm] | several | - | AGP1 [YCL025C] or GNP1 [YDR508C] or GAP1 [YKR039W] | 9489675
L-tryptophan transport | H+ [extracellular] + L-tryptophan [extracellular] ⇌ H+ [cytoplasm] + L-tryptophan [cytoplasm] | several | - | BAP2 [YBR068C] or TAT1 [YBR069C] or BAP3 [YDR046C] or GAP1 [YKR039W] or TAT2 [YOL020W] | 9573211
L-tyrosine transport | H+ [extracellular] + L-tyrosine [extracellular] ⇌ H+ [cytoplasm] + L-tyrosine [cytoplasm] | several | - | BAP2 [YBR068C] or TAT1 [YBR069C] or AGP1 [YCL025C] or BAP3 [YDR046C] or GAP1 [YKR039W] or TAT2 [YOL020W] | -
L-valine transport | H+ [extracellular] + L-valine [extracellular] ⇌ H+ [cytoplasm] + L-valine [cytoplasm] | several | - | BAP2 [YBR068C] or TAT1 [YBR069C] or AGP1 [YCL025C] or BAP3 [YDR046C] or GAP1 [YKR039W] | -
maltose transport | H+ [extracellular] + maltose [extracellular] → H+ [cytoplasm] + maltose [cytoplasm] | several | - | MAL31 [YBR298C] or MPH2 [YDL247W] or MAL11 [YGR289C] or MPH3 [YJR160C] | 7483839
nicotinate transport | nicotinate [extracellular] ⇌ nicotinate [cytoplasm] | several | - | TNA1 [YGR260W] | 10869563
pantothenate transport | (R)-pantothenate [extracellular] + H+ [extracellular] ⇌ (R)-pantothenate [cytoplasm] + H+ [cytoplasm] | several | - | FEN2 [YCR028C] | -
phenethyl acetate transport | phenethyl acetate [cytoplasm] → phenethyl acetate [extracellular] | several | - | - | 10653746
phosphate transport | H+ [extracellular] + phosphate [extracellular] ⇌ H+ [cytoplasm] + phosphate [cytoplasm] | several | - | PHO89 [YBR296C] or PHO87 [YCR037C] or PHO90 [YJL198W] or PHO84 [YML123C] or PHO91 [YNR013C] | -
potassium transport | H+ [extracellular] + potassium [extracellular] ⇌ H+ [cytoplasm] + potassium [cytoplasm] | several | - | NHX1 [YDR456W] or TRK1 [YJL129C] | 3043197
pyridoxine symport | H+ [extracellular] + pyridoxine [extracellular] ⇌ H+ [cytoplasm] + pyridoxine [cytoplasm] | several | - | TPN1 [YGL186C] | 12649274
sodium proton antiporter | H+ [extracellular] + sodium [cytoplasm] ⇌ H+ [cytoplasm] + sodium [extracellular] | several | - | NHX1 [YDR456W] or NHA1 [YLR138W] | -
spermine transport | H+ [cytoplasm] + spermine [extracellular] ⇌ H+ [extracellular] + spermine [cytoplasm] | several | - | TPO2 [YGR138C] or TPO1 [YLL028W] or TPO4 [YOR273C] or TPO3 [YPR156C] | 9920864
sulfate uniport | sulphate [extracellular] → sulphate [cytoplasm] | several | - | SUL1 [YBR294W] or SUL2 [YLR092W] | -
taurine transport | taurine [cytoplasm] ⇌ taurine [extracellular] | several | - | - | 8293962
thiamine transport | H+ [extracellular] + thiamine [extracellular] → H+ [cytoplasm] + thiamine [cytoplasm] | several | - | THI7 [YLR237W] or NRT1 [YOR071C] or THI72 [YOR192C] | -
urea transport | 2 H+ [extracellular] + urea [extracellular] ⇌ 2 H+ [cytoplasm] + urea [cytoplasm] | several | - | DUR3 [YHL016C] | -
water diffusion | H2O [extracellular] ⇌ H2O [cytoplasm] | several | - | AQY2 [YLL052C] or AQY1 [YPR192W] | 9765289
2-isopropylmalate transport | 2-isopropylmalate [cytoplasm] ⇌ 2-isopropylmalate [extracellular] | several | - | - | -
2-methyl-1-butanol transport | 2-methylbutanol [cytoplasm] ⇌ 2-methylbutanol [extracellular] | several | - | - | -
2-methylbutanal transport | 2-methylbutanal [cytoplasm] ⇌ 2-methylbutanal [extracellular] | several | - | - | -
2-methylpropanal transport | isobutyraldehyde [cytoplasm] ⇌ isobutyraldehyde [extracellular] | several | - | - | -
2-phenylethanol transport | 2-phenylethanol [extracellular] ⇌ 2-phenylethanol [cytoplasm] | several | - | - | -
3-methyl-oxopentanoate trasport | (S)-3-methyl-2-oxopentanoate [extracellular] ⇌ (S)-3-methyl-2-oxopentanoate [cytoplasm] | several | - | - | -
3-methylbutanal transport | 3-methylbutanal [cytoplasm] ⇌ 3-methylbutanal [extracellular] | several | - | - | -
4-aminobenzoate transport | 4-aminobenzoate [cytoplasm] ⇌ 4-aminobenzoate [extracellular] | several | - | - | -
7,8-diaminononanoate transport | 7,8-diaminononanoate [extracellular] ⇌ 7,8-diaminononanoate [cytoplasm] | several | - | - | -
acetaldehyde transport | acetaldehyde [extracellular] ⇌ acetaldehyde [cytoplasm] | several | - | - | -
citrate transport | citrate [extracellular] ⇌ citrate [cytoplasm] | several | - | - | -
CO2 transport | CO2 [cytoplasm] ⇌ CO2 [extracellular] | several | - | - | -
D-glucosamine 6-phosphate uniport | alpha-D-glucosamine 6-phosphate [extracellular] ⇌ alpha-D-glucosamine 6-phosphate [cytoplasm] | several | - | - | -
deoxyadenosine transport | 2'-deoxyadenosine [extracellular] → 2'-deoxyadenosine [cytoplasm] | several | - | - | -
deoxycytidine transport | deoxycytidine [extracellular] → deoxycytidine [cytoplasm] | several | - | - | -
deoxyguanosine transport | 2'-deoxyguanosine [extracellular] → 2'-deoxyguanosine [cytoplasm] | several | - | - | -
deoxyinosine transport | 2'-deoxyinosine [extracellular] → 2'-deoxyinosine [cytoplasm] | several | - | - | -
dTTP uniport | dTTP [extracellular] ⇌ dTTP [cytoplasm] | several | - | - | -
ethanol transport | ethanol [cytoplasm] ⇌ ethanol [extracellular] | several | - | - | -
myristate (n-C14:0) transport | myristate [extracellular] ⇌ myristate [cytoplasm] | several | - | - | -
formate transport | fumarate [extracellular] ⇌ fumarate [cytoplasm] | several | - | - | -
glycoaldehyde transport | glycolaldehyde [extracellular] ⇌ glycolaldehyde [cytoplasm] | several | - | - | -
guanosine transport | guanosine [extracellular] → guanosine [cytoplasm] | several | - | - | -
H+ diffusion | H+ [extracellular] → H+ [cytoplasm] | several | - | - | -
hypoxanthine transport | hypoxanthine [extracellular] ⇌ hypoxanthine [cytoplasm] | several | - | - | -
indole-3-acetaldehyde transport | indol-3-ylacetaldehyde [cytoplasm] ⇌ indol-3-ylacetaldehyde [extracellular] | several | - | - | -
inosine transport | inosine [extracellular] → inosine [cytoplasm] | several | - | - | -
isoamyl alcohol transport | isoamylol [cytoplasm] ⇌ isoamylol [extracellular] | several | - | - | -
isobutyl alcohol transport | isobutanol [cytoplasm] ⇌ isobutanol [extracellular] | several | - | - | -
L-arabinitol transport | L-arabinitol [extracellular] ⇌ L-arabinitol [cytoplasm] | several | - | - | -
L-homoserine transport | L-homoserine [extracellular] ⇌ L-homoserine [cytoplasm] | several | - | - | -
L-malate transport | (S)-malate [extracellular] ⇌ (S)-malate [cytoplasm] | several | - | - | -
alpha-ketoglutarate/malate transporter | (S)-malate [extracellular] + 2-oxoglutarate [cytoplasm] ⇌ (S)-malate [cytoplasm] + 2-oxoglutarate [extracellular] | several | - | - | -
2-oxoglutarate transport | 2-oxoglutarate [extracellular] ⇌ 2-oxoglutarate [cytoplasm] | several | - | - | -
L-sorbose transport | L-sorbose [extracellular] ⇌ L-sorbose [cytoplasm] | several | - | HXT15 [YDL245C] or HXT7 [YDR342C] or HXT6 [YDR343C] or HXT3 [YDR345C] or HXT13 [YEL069C] or HXT10 [YFL011W] or HXT4 [YHR092C] or HXT5 [YHR096C] or HXT8 [YJL214W] or HXT9 [YJL219W] or HXT16 [YJR158W] or HXT17 [YNR072W] or HXT11 [YOL156W] | -
NMN transport | NMN [extracellular] → NMN [cytoplasm] | several | - | - | -
O2 transport | oxygen [extracellular] ⇌ oxygen [cytoplasm] | several | - | - | -
oxaloacetate transport | oxaloacetate [cytoplasm] ⇌ oxaloacetate [extracellular] | several | - | - | -
PAP uniport | adenosine 3',5'-bismonophosphate [extracellular] ⇌ adenosine 3',5'-bismonophosphate [cytoplasm] | several | - | - | -
phenylacetaldehyde transport | phenylacetaldehyde [cytoplasm] ⇌ phenylacetaldehyde [extracellular] | several | - | - | -
succinate transport | succinate [extracellular] ⇌ succinate [cytoplasm] | several | - | - | -
thymidine transport | thymidine [extracellular] ⇌ thymidine [cytoplasm] | several | - | - | -
tryptophol transport | tryptophol [cytoplasm] ⇌ tryptophol [extracellular] | several | - | - | -
xanthine transport | 9H-xanthine [extracellular] ⇌ 9H-xanthine [cytoplasm] | several | - | - | -
xanthosine transport | xanthosine [extracellular] → xanthosine [cytoplasm] | several | - | - | -
xylitol transport | xylitol [extracellular] ⇌ xylitol [cytoplasm] | several | - | HXT15 [YDL245C] or FPS1 [YLL043W] | -
14-demethyllanosterol transport | 14-demethyllanosterol [extracellular] ⇌ 14-demethyllanosterol [cytoplasm] | several | - | - | -
ergosta-5,7,22,24(28)-tetraen-3beta-ol transport | ergosta-5,7,22,24(28)-tetraen-3beta-ol [extracellular] ⇌ ergosta-5,7,22,24(28)-tetraen-3beta-ol [cytoplasm] | several | - | - | -
octanoate (n-C8:0) transport | octanoate [extracellular] ⇌ octanoate [cytoplasm] | several | - | - | -
decanoate (n-C10:0) transport | decanoate [extracellular] ⇌ decanoate [cytoplasm] | several | - | - | -
P-type cation-transporting ATPase (EC 3.6.3.3) (Cadmium resistance protein 2) (Cadmium-translocating P-type ATPase) (Cd(2+)-exporting ATPase) | ATP [cytoplasm] + H2O [cytoplasm] + cadmium(2+) [cytoplasm] → ADP [cytoplasm] + H+ [cytoplasm] + phosphate [cytoplasm] + cadmium(2+) [extracellular] | several | 3.6.3.3 | PCA1 [YBR295W] | -
Sodium transport ATPase 5 (EC 3.6.3.7) | ATP [cytoplasm] + H2O [cytoplasm] + sodium [cytoplasm] → ADP [cytoplasm] + H+ [cytoplasm] + phosphate [cytoplasm] + sodium [extracellular] | several | 3.6.3.7 | ENA5 [YDR038C] or ENA2 [YDR039C] or ENA1 [YDR040C] | -
Broad-range acid phosphatase DET1 (EC 3.1.3.-) (Decreased ergosterol transport protein 1) | ATP [cytoplasm] + H2O [cytoplasm] + sterols [extracellular] ⇌ ADP [cytoplasm] + H+ [cytoplasm] + phosphate [cytoplasm] + sterols [cytoplasm] | several | 3.1.3.- | DET1 [YDR051C] or YOL075C | -
glycerol 2-phosphate(2-) transport | glycerol 2-phosphate(2-) [extracellular] ⇌ glycerol 2-phosphate(2-) [cytoplasm] | several | - | - | -
L-Threonine phosphate transport in via proton symport | H+ [extracellular] + O-phospho-L-threonine [extracellular] ⇌ H+ [cytoplasm] + O-phospho-L-threonine [cytoplasm] | several | - | - | -
Guanosine transport via proton symport | H+ [extracellular] + guanosine 2'-monophosphate [extracellular] ⇌ H+ [cytoplasm] + guanosine 2'-monophosphate [cytoplasm] | several | - | - | -
Guanosine transport via proton symport(for 3'-GMP) | H+ [extracellular] + 3'-GMP [extracellular] ⇌ H+ [cytoplasm] + 3'-GMP [cytoplasm] | several | - | - | -
2-Phosphoglycolate transport in/out via proton symport | H+ [extracellular] + 2-phosphoglycolate [extracellular] ⇌ H+ [cytoplasm] + 2-phosphoglycolate [cytoplasm] | several | - | - | -
cysteamine S-phosphate transport via proton symport | cysteamine S-phosphate [extracellular] ⇌ cysteamine S-phosphate [cytoplasm] | several | - | - | -
2-aminobutyrate transport | H+ [extracellular] + 2-aminobutanoate [extracellular] ⇌ H+ [cytoplasm] + 2-aminobutanoate [cytoplasm] | several | - | - | -
Uridine 2'-phosphate transport in via proton symport | H+ [extracellular] + uridine 2'-phosphate [extracellular] ⇌ H+ [cytoplasm] + uridine 2'-phosphate [cytoplasm] | several | - | - | -
3'-UMP transport in via proton symport | H+ [extracellular] + 3'-UMP [extracellular] ⇌ H+ [cytoplasm] + 3'-UMP [cytoplasm] | several | - | - | -
N-phosphocreatine transport | H+ [extracellular] + N-phosphocreatine [extracellular] ⇌ H+ [cytoplasm] + N-phosphocreatine [cytoplasm] | several | - | - | -
creatinine transport | H+ [extracellular] + creatinine [extracellular] ⇌ H+ [cytoplasm] + creatinine [cytoplasm] | several | - | - | -
L-arginine phosphate transport in/out via proton symport | H+ [extracellular] + N(omega)-phospho-L-arginine [extracellular] ⇌ H+ [cytoplasm] + N(omega)-phospho-L-arginine [cytoplasm] | several | - | - | -
Tripolyphosphate transport in via proton symport | H+ [extracellular] + triphosphate [extracellular] ⇌ H+ [cytoplasm] + triphosphate [cytoplasm] | several | - | - | -
Cytidine- 2'- Monophosphate transport in via proton symport | H+ [extracellular] + cytidine 2'-phosphate [extracellular] ⇌ H+ [cytoplasm] + cytidine 2'-phosphate [cytoplasm] | several | - | - | -
2',3'-Cyclic UMP transport in via proton symport | H+ [extracellular] + 2',3'-cyclic UMP [extracellular] ⇌ H+ [cytoplasm] + 2',3'-cyclic UMP [cytoplasm] | several | - | - | -
3-Sulfino-L-alanine transport via proton antiport | H+ [extracellular] + 3-sulfino-L-alanine [extracellular] ⇌ H+ [cytoplasm] + 3-sulfino-L-alanine [cytoplasm] | several | - | - | -
3AMP transport via diffusion (extracellular to periplasm) | 3'-AMP [extracellular] ⇌ 3'-AMP [cytoplasm] | several | - | - | -
Palatinose transport in via proton symport | H+ [extracellular] + 6-O-alpha-D-glucopyranosyl-D-fructofuranose [extracellular] ⇌ H+ [cytoplasm] + 6-O-alpha-D-glucopyranosyl-D-fructofuranose [cytoplasm] | several | - | - | -
Acetylcysteine transport via proton symport | H+ [extracellular] + N-acetyl-L-cysteine [extracellular] ⇌ H+ [cytoplasm] + N-acetyl-L-cysteine [cytoplasm] | several | - | - | -
etrathionate transport via diffusion | tetrathionate [extracellular] ⇌ tetrathionate [cytoplasm] | several | - | - | -
5-Dehydro-D-gluconate transport via proton symport | H+ [extracellular] + 5-dehydro-D-gluconate [extracellular] ⇌ H+ [cytoplasm] + 5-dehydro-D-gluconate [cytoplasm] | several | - | - | -
2',3'-Cyclic CMP transport in via proton symport | H+ [extracellular] + 2',3'-cyclic CMP [extracellular] ⇌ H+ [cytoplasm] + 2',3'-cyclic CMP [cytoplasm] | several | - | - | -
Methanol diffusion | methanol [cytoplasm] → methanol [extracellular] | several | - | - | -
alpha-Methyl-D-glucoside transport via proton symport | H+ [extracellular] + methyl alpha-D-glucopyranoside [extracellular] ⇌ H+ [cytoplasm] + methyl alpha-D-glucopyranoside [cytoplasm] | several | - | - | -
D-tagatose uptake via diffusion | D-tagatose [extracellular] ⇌ D-tagatose [cytoplasm] | several | - | HXT15 [YDL245C] or HXT7 [YDR342C] or HXT6 [YDR343C] or HXT3 [YDR345C] or HXT13 [YEL069C] or HXT10 [YFL011W] or HXT4 [YHR092C] or HXT1 [YHR094C] or HXT5 [YHR096C] or HXT8 [YJL214W] or HXT9 [YJL219W] or HXT16 [YJR158W] or HXT2 [YMR011W] or HXT17 [YNR072W] or HXT11 [YOL156W] | -
glycerol 1-phosphate transport | glycerol 1-phosphate [extracellular] ⇌ glycerol 1-phosphate [cytoplasm] | several | - | - | -
D-O-Phosphoserine transport in/out via proton symport | H+ [extracellular] + O-phosphonatooxy-D-serine(2-) [extracellular] ⇌ H+ [cytoplasm] + O-phosphonatooxy-D-serine(2-) [cytoplasm] | several | - | - | -
L-Cysteate transport via proton symport | H+ [extracellular] + L-cysteate [extracellular] ⇌ H+ [cytoplasm] + L-cysteate [cytoplasm] | several | - | - | -
2-Hydroxyethanesulfonate transport via proton symport | H+ [extracellular] + 2-hydroxyethane-1-sulfonate [extracellular] ⇌ H+ [cytoplasm] + 2-hydroxyethane-1-sulfonate [cytoplasm] | several | - | - | -
3-Oxalomalate transport via proton symport | H+ [extracellular] + 3-oxalomalate(3-) [extracellular] ⇌ H+ [cytoplasm] + 3-oxalomalate(3-) [cytoplasm] | several | - | - | -
N-Acetylmethionine transport via proton symport | H+ [extracellular] + N(alpha)-acetyl-L-methionine [extracellular] ⇌ H+ [cytoplasm] + N(alpha)-acetyl-L-methionine [cytoplasm] | several | - | - | -
Phosphotyrosine transport via proton symport | H+ [extracellular] + O(4)-phospho-L-tyrosine [extracellular] ⇌ H+ [cytoplasm] + O(4)-phospho-L-tyrosine [cytoplasm] | several | - | - | -
thymidine 3-monophosphate transport | thymidine 3'-monophosphate [extracellular] ⇌ thymidine 3'-monophosphate [cytoplasm] | several | - | - | -
thymidine 5-monophosphate transport | thymidine 5'-monophosphate [extracellular] ⇌ thymidine 5'-monophosphate [cytoplasm] | several | - | - | -
23cGMP transport via diffusion (extracellular to periplasm) | 2',3'-cyclic GMP [extracellular] ⇌ 2',3'-cyclic GMP [cytoplasm] | several | - | - | -
D-Glycerate 2-phosphate transport in/out via proton symport | H+ [extracellular] + 2-phospho-D-glyceric acid [extracellular] ⇌ 2-phospho-D-glyceric acid [cytoplasm] + H+ [cytoplasm] | several | - | - | -
3-Phospho-D-glycerate transport in/out via proton symport | H+ [extracellular] + 3-phosphonato-D-glycerate(3-) [extracellular] ⇌ 3-phosphonato-D-glycerate(3-) [cytoplasm] + H+ [cytoplasm] | several | - | - | -
D-glucose 1-phosphate transport via diffusion | D-glucose 1-phosphate [extracellular] ⇌ D-glucose 1-phosphate [cytoplasm] | several | - | - | -
carbamoyl phosphate nuclear transport via diffusion | carbamoyl phosphate [extracellular] ⇌ carbamoyl phosphate [cytoplasm] | several | - | - | -
O-Phospho-L-serine transport in via proton symport | H+ [extracellular] + 3-phospho-serine [extracellular] ⇌ 3-phospho-serine [cytoplasm] + H+ [cytoplasm] | several | - | - | -
GMP transport via proton symport | H+ [extracellular] + GMP [extracellular] ⇌ GMP [cytoplasm] + H+ [cytoplasm] | several | - | - | -
myo-inositol phosphate transport via diffusion (extracellular to periplasm) | myo-inositol hexakisphosphate [extracellular] ⇌ myo-inositol hexakisphosphate [cytoplasm] | several | - | - | -
D-glucose 6-phosphate transport | D-glucose 6-phosphate [extracellular] ⇌ D-glucose 6-phosphate [cytoplasm] | several | - | - | -
UMP transport | UMP [extracellular] ⇌ UMP [cytoplasm] | several | - | - | -
Phosphoenolpyruvate transport in via proton symport | H+ [extracellular] + phosphoenolpyruvate [extracellular] ⇌ H+ [cytoplasm] + phosphoenolpyruvate [cytoplasm] | several | - | - | -
Mannose 6-phosphate transport via diffusion (extracellular to periplasm) | D-mannose 6-phosphate [extracellular] ⇌ D-mannose 6-phosphate [cytoplasm] | several | - | - | -
6-Phospho-D-gluconate transport in/out via proton symport | H+ [extracellular] + 6-phospho-D-gluconate [extracellular] ⇌ 6-phospho-D-gluconate [cytoplasm] + H+ [cytoplasm] | several | - | - | -
MAN1P transport in/out via proton symport | H+ [extracellular] + D-mannose 1-phosphate [extracellular] ⇌ D-mannose 1-phosphate [cytoplasm] + H+ [cytoplasm] | several | - | - | -
Pyrophosphate transport in via proton symport | 2 H+ [extracellular] + diphosphate [extracellular] ⇌ diphosphate [cytoplasm] + 2 H+ [cytoplasm] | several | - | - | -
Choline phosphate intracellular transport | choline phosphate [extracellular] ⇌ choline phosphate [cytoplasm] | several | - | - | -
thiosulfate transport | thiosulfate [extracellular] ⇌ thiosulfate [cytoplasm] | several | - | - | -
AMP transport in/out via proton symport | H+ [extracellular] + AMP [extracellular] ⇌ AMP [cytoplasm] + H+ [cytoplasm] | several | - | - | -
23cAMP transport via diffusion (extracellular to periplasm) | 2',3'-cyclic AMP [extracellular] ⇌ 2',3'-cyclic AMP [cytoplasm] | several | - | - | -
Adenosine- 2'-Monophosphate transport in via proton symport | H+ [extracellular] + adenosine 2'-phosphate [extracellular] ⇌ adenosine 2'-phosphate [cytoplasm] + H+ [cytoplasm] | several | - | - | -
CMP transport in/out via proton symport | H+ [extracellular] + CMP [extracellular] ⇌ CMP [cytoplasm] + H+ [cytoplasm] | several | - | - | -
D-glucosamine transport via diffusion (extracellular to periplasm) | D-Glucosamine [extracellular] ⇌ D-Glucosamine [cytoplasm] | several | - | - | -
Dihydroxyacetone transport via facilitated diffusion | glycerone [extracellular] ⇌ glycerone [cytoplasm] | several | - | - | -
N-acetyl-L-glutamate transport | N-acetyl-L-glutamate [extracellular] ⇌ N-acetyl-L-glutamate [cytoplasm] | several | - | - | -
Lipoamide transport via proton symport | H+ [extracellular] + lipoamide [extracellular] ⇌ H+ [cytoplasm] + lipoamide [cytoplasm] | several | - | - | -
L-methionine S-oxide transport via diffusion (extracellular) | L-Methionine S-oxide [extracellular] ⇌ L-Methionine S-oxide [cytoplasm] | several | - | - | -
Cysteamine transport via proton antiport | H+ [extracellular] + cysteamine [extracellular] ⇌ H+ [cytoplasm] + cysteamine [cytoplasm] | several | - | - | -
Ca(2+) transport | H+ [extracellular] + Ca(2+) [extracellular] ⇌ H+ [cytoplasm] + Ca(2+) [cytoplasm] | several | - | SMF1 [YOL122C] | -
chloride transport | chloride [extracellular] ⇌ chloride [cytoplasm] | several | - | BOR1 [YNL275W] | -
Cu2(+) transport | H+ [extracellular] + Cu2(+) [extracellular] ⇌ H+ [cytoplasm] + Cu2(+) [cytoplasm] | several | - | SMF1 [YOL122C] | -
Mn(2+) transport | H+ [extracellular] + Mn(2+) [extracellular] ⇌ H+ [cytoplasm] + Mn(2+) [cytoplasm] | several | - | ALR1 [YOL130W] | -
Zn(2+) transport | H+ [extracellular] + Zn(2+) [extracellular] ⇌ H+ [cytoplasm] + Zn(2+) [cytoplasm] | several | - | ZRT1 [YGL255W] or ZRT2 [YLR130C] | -
Mg(2+) transport | H+ [extracellular] + Mg(2+) [extracellular] ⇌ H+ [cytoplasm] + Mg(2+) [cytoplasm] | several | - | HIP1 [YGR191W] or ALR1 [YOL130W] | -
ethyl hexanoate transport | ethyl hexanoate [cytoplasm] ⇌ ethyl hexanoate [extracellular] | several | - | - | -
ethyl octanoate transport | ethyl octanoate [cytoplasm] ⇌ ethyl octanoate [extracellular] | several | - | - | -
ethyl butanoate transport | ethyl butanoate [cytoplasm] ⇌ ethyl butanoate [extracellular] | several | - | - | -
hexyl acetate transport | hexyl acetate [cytoplasm] → hexyl acetate [extracellular] | several | - | - | -
ethyl decanoate transport | ethyl decanoate [cytoplasm] → ethyl decanoate [extracellular] | several | - | - | -
propanal transport, cytosol | propanal [cytoplasm] ⇌ propanal [extracellular] | several | - | - | -
1-propyl alcohol transport, cytosol | propanol [cytoplasm] ⇌ propanol [extracellular] | several | - | - | -
methional transport, cytosol | methional [cytoplasm] ⇌ methional [extracellular] | several | - | - | -
methionol transport, cytosol | methionol [cytoplasm] ⇌ methionol [extracellular] | several | - | - | -
(4-hydroxyphenyl)acetaldehyde transport, cytosol | (4-hydroxyphenyl)acetaldehyde [cytoplasm] ⇌ (4-hydroxyphenyl)acetaldehyde [extracellular] | several | - | - | -
tyrosol transport, cytosol | tyrosol [cytoplasm] ⇌ tyrosol [extracellular] | several | - | - | -
tyrosyl acetate transport | tyrosyl acetate [cytoplasm] → tyrosyl acetate [extracellular] | several | - | - | -
methionyl acetate transport | methionyl acetate [cytoplasm] → methionyl acetate [extracellular] | several | - | - | -
propyl acetate transport | propyl acetate [cytoplasm] → propyl acetate [extracellular] | several | - | - | -
ethyl-(2S)-lactate transport | ethyl (2S)-lactate [cytoplasm] ⇌ ethyl (2S)-lactate [extracellular] | several | - | - | -
ethyl-(2R)-lactate transport | ethyl (2R)-lactate [cytoplasm] ⇌ ethyl (2R)-lactate [extracellular] | several | - | - | -
diethyl-succinate transport | diethyl succinate [cytoplasm] ⇌ diethyl succinate [extracellular] | several | - | - | -
monoethyl-succinate transport | monoethyl succinate [cytoplasm] ⇌ monoethyl succinate [extracellular] | several | - | - | -
ethyl-benzoate transport | ethyl benzoate [cytoplasm] ⇌ ethyl benzoate [extracellular] | several | - | - | -
ethyl-pyruvate transport | ethyl pyruvate [cytoplasm] ⇌ ethyl pyruvate [extracellular] | several | - | - | -
benzyl-acetate transport | benzyl acetate [cytoplasm] ⇌ benzyl acetate [extracellular] | several | - | - | -
ethyl-isobutyrate transport | ethyl isobutyrate [cytoplasm] ⇌ ethyl isobutyrate [extracellular] | several | - | - | -
ethyl-2-methylbutyrate transport | ethyl 2-methylbutyrate [cytoplasm] ⇌ ethyl 2-methylbutyrate [extracellular] | several | - | - | -
choline transport | choline [extracellular] + H+ [extracellular] → choline [cytoplasm] + H+ [cytoplasm] | several | - | HNM1 [YGL077C] | -
Protein PNS1 (pH nine-sensitive protein 1) | choline [cytoplasm] ⇌ choline [extracellular] | several | - | PNS1 [YOR161C] | -
glycerol transport | glycerol [extracellular] + H+ [extracellular] → glycerol [cytoplasm] + H+ [cytoplasm] | several | - | STL1 [YDR536W] or GUP1 [YGL084C] or GUP2 [YPL189W] | 15703210, 21623372
glycerol transport via channel | glycerol [cytoplasm] → glycerol [extracellular] | several | - | AQY3 [YFL054C] or FPS1 [YLL043W] | -
putrescine excretion | putrescine [cytoplasm] → putrescine [extracellular] | several | - | TPO5 [YKL174C] | 15668236 Closed in the default model.
putrescine transport | H+ [cytoplasm] + putrescine [extracellular] ⇌ H+ [extracellular] + putrescine [cytoplasm] | several | - | TPO1 [YLL028W] or TPO4 [YOR273C] | 9920864
spermidine excretion | spermidine [cytoplasm] → spermidine [extracellular] | several | - | TPO5 [YKL174C] | 15668236 Closed in the default model.
spermidine transport | H+ [cytoplasm] + spermidine [extracellular] ⇌ H+ [extracellular] + spermidine [cytoplasm] | several | - | AGP2 [YBR132C] or DUR3 [YHL016C] or GAP1 [YKR039W] or TPO1 [YLL028W] or TPO4 [YOR273C] or SAM3 [YPL274W] | 17218313, 9920864

Genes: UGA4, PUT4, BIO5, ADY2, FCY2, FCY21, FCY22, DAL4, ATO3, MEP1, MEP2, MEP3, HNM1, TPN1, HXT15, HXT7, HXT6, HXT3, HXT13, HXT10, HXT4, HXT1, HXT5, HXT8, HXT9, HXT16, HXT2, HXT17, HXT11, GAL2, HXT14, MPH2, STL1, MPH3, CIN10, GUP1, GUP2, AQY3, FPS1, AGP1, GAP1, TAT2, DIP5, ITR1, ITR2, FET4, FET3, GNP1, AGP2, BAP2, TAT1, BAP3, LYP1, MUP1, MUP3, AGP3, TMS1, MAL31, MAL11, TNA1, FEN2, PHO89, PHO87, PHO90, PHO84, PHO91, NHX1, TRK1, TPO5, TPO1, TPO4, NHA1, DUR3, SAM3, TPO2, TPO3, SUL1, SUL2, THI7, NRT1, THI72, AQY2, AQY1, PCA1, ENA5, ENA2, ENA1, DET1, YOL075C, PNS1, SMF1, BOR1, ALR1, ZRT1, ZRT2, HIP1